One subsystem of AGORA2 Clostridium botulinum E3 str Alaska E43, a genome-scale metabolic model of Clostridium botulinum E3 str Alaska E43, version 2.01: 14 reactions and 15 genes.

1. 1-deoxy-D-xylulose 5-phosphate synthase, EC 4.1.3.37
   Glyceraldehyde 3-phosphate + H+ + Pyruvate -> CO2 + 1-deoxy-D-xylulose 5-phosphate  (cytosol)
   Genes: 508767.5.1291.peg or 508767.5.2087.peg

2. 1-deoxy-D-xylulose reductoisomerase, reversible, EC 1.1.1.267
   1-deoxy-D-xylulose 5-phosphate + H+ + NADPH <-> 2-C-methyl-D-erythritol 4-phosphate + NADP+  (cytosol)
   Genes: CLH_RS05895 or WP_012450747.1

3. 2-C-methyl-D-erythritol 4-phosphate cytidylyltransferase, EC 2.7.7.60
   2-C-methyl-D-erythritol 4-phosphate + CTP + H+ -> 4-(cytidine 5-diphospho)-2-C-methyl-D-erythritol + Diphosphate  (cytosol)
   Genes: WP_003374047.1 or CLH_RS14425 or WP_012449620.1 or CLH_RS01025

4. 4-(cytidine 5-diphospho)-2-C-methyl-D-erythritol kinase, EC 2.7.1.148
   4-(cytidine 5-diphospho)-2-C-methyl-D-erythritol + ATP -> 2-phospho-4-(cytidine 5-diphospho)-2-C-methyl-D-erythritol + ADP + H+  (cytosol)
   Genes: CLH_RS02230

5. 2-C-methyl-D-erythritol 2,4-cyclodiphosphate synthase, EC 4.6.1.12
   2-phospho-4-(cytidine 5-diphospho)-2-C-methyl-D-erythritol -> 2-C-methyl-D-erythritol 2,4-cyclodiphosphate + CMP  (cytosol)
   Genes: WP_012450515.1 or CLH_RS01635

6. 2C-methyl-D-erythritol 2,4 cyclodiphosphate dehydratase, EC 1.17.7.1
   2-C-methyl-D-erythritol 2,4-cyclodiphosphate + NADH -> 1-hydroxy-2-methyl-2-(E)-butenyl 4-diphosphate + H2O + NAD+  (cytosol)
   Genes: CLH_RS05905

7. 1-hydroxy-2-methyl-2-(E)-butenyl 4-diphosphate reductase (dmpp), EC 1.17.1.2
   1-hydroxy-2-methyl-2-(E)-butenyl 4-diphosphate + H+ + NADH -> Dimethylallyl diphosphate + H2O + NAD+  (cytosol)
   Genes: CLH_RS08535 or WP_012450560.1

8. 4-hydroxy-3-methylbut-2-enyl diphosphate reductase (NADP), reversible, EC 1.17.1.2
   1-hydroxy-2-methyl-2-(E)-butenyl 4-diphosphate + H+ + NADPH <-> Dimethylallyl diphosphate + H2O + NADP+  (cytosol)
   Genes: WP_012450560.1 or CLH_RS08535

9. dimethylallyl-diphosphate:leachianone-G 2-dimethylallyltransferase
   Dimethylallyl diphosphate + Leachianone G <-> Diphosphate + Sophoraflavanone G  (cytosol)
   Genes: CLH_RS08190

10. 1-hydroxy-2-methyl-2-(E)-butenyl 4-diphosphate reductase (ipdp), EC 1.17.1.2
   1-hydroxy-2-methyl-2-(E)-butenyl 4-diphosphate + H+ + NADH -> H2O + Isopentenyl diphosphate + NAD+  (cytosol)
   Genes: CLH_RS08535 or WP_012450560.1

11. all-trans-Heptaprenyltransferase, EC 2.5.1.90
   all-trans-Heptaprenyl diphosphate + Isopentenyl diphosphate -> all-trans-Octaprenyl diphosphate + Diphosphate  (cytosol)

12. trans-hexaprenyltranstransferase, EC 2.5.1.30
   all-trans-Hexaprenyl diphosphate + Isopentenyl diphosphate -> all-trans-Heptaprenyl diphosphate + Diphosphate  (cytosol)

13. Hexaprenyl-pyrophosphate-synthase, EC 2.5.1.83
   Farnesyl diphosphate + 3 Isopentenyl diphosphate -> all-trans-Hexaprenyl diphosphate + 3 Diphosphate  (cytosol)

14. isopentenyl-diphosphateNAD(P)+ oxidoreductase, EC 1.17.1.2
   1-hydroxy-2-methyl-2-(E)-butenyl 4-diphosphate + H+ + NADPH -> H2O + Isopentenyl diphosphate + NADP+  (cytosol)
   Genes: WP_012450560.1 or CLH_RS08535

Subsystem: Terpenoid backbone biosynthesis